AGORA2 Bacteroides xylanisolvens SD CC 1b: Fructose and mannose metabolism
Organism: Bacteroides xylanisolvens SD CC 1b
18 reactions and 20 genes.

1. D-Fructose 1-Phosphate D-Glyceraldehyde-3-Phosphate-Lyase, EC 4.1.2.13
   D-Fructose 1-phosphate ⇌ Dihydroxyacetone phosphate + D-Glyceraldehyde  (cytosol)
   Genes: 702447.3.peg.2977

2. L-fuculose 1-phosphate aldolase, EC 4.1.2.17
   L-Fuculose 1-phosphate ⇌ Dihydroxyacetone phosphate + (S)-lactaldehyde  (cytosol)
   Genes: 702447.3.peg.4202

3. Rhamnulose-1-phosphate aldolase, EC 4.1.2.19
   L-Rhamnulose 1-phosphate ⇌ Dihydroxyacetone phosphate + (S)-lactaldehyde  (cytosol)
   Genes: 702447.3.peg.2811

4. L-fucose isomerase, EC 5.3.1.25
   L-fucose ⇌ L-fuculose  (cytosol)
   Genes: 702447.3.peg.4201

5. L-fuculokinase, EC 2.7.1.51
   ATP + L-fuculose → ADP + L-Fuculose 1-phosphate + H+  (cytosol)
   Genes: 702447.3.peg.4203

6. GDP-L-Fucose Synthase, EC 1.1.1.271
   GDP-4-dehydro-6-deoxy-alpha-D-mannose(2-) + H+ + NADPH → GDP-L-fucose(2-) + NADP+  (cytosol)
   Genes: 702447.3.peg.3739

7. Hexokinase (D-Mannose:ATP), EC 2.7.1.1, 2.7.1.7
   ATP + D-Mannose → ADP + H+ + D-Mannose 6-phosphate  (cytosol)

8. Mannose-6-Phosphate Isomerase, EC 5.3.1.8
   D-Mannose 6-phosphate ⇌ D-Fructose 6-phosphate  (cytosol)
   Genes: 702447.3.peg.2592

9. Phosphomannomutase, EC 5.4.2.8
   D-Mannose 1-phosphate ⇌ D-Mannose 6-phosphate  (cytosol)
   Genes: 702447.3.peg.423

10. Mannose-1-Phosphate Guanylyltransferase (GDP), EC 2.7.7.22
   GDP + H+ + D-Mannose 1-phosphate → GDP-alpha-D-mannose(2-) + phosphate  (cytosol)
   Genes: 702447.3.peg.3818 or 702447.3.peg.905

11. Alpha-galactosidase (EC 3.2.1.22)
   H2O + mannotriose (beta-1,4) ⇌ D-Galactose + Melibiose  (cytosol)
   Genes: 702447.3.peg.1152 or 702447.3.peg.1182 or (702447.3.peg.2031 and 702447.3.peg.3965 and 702447.3.peg.3966) or 702447.3.peg.3241

12. D-mannitol dehydrogenase, EC 1.1.1.67, 1.1.1.11
   D-Mannitol + NAD+ ⇌ D-Fructose + H+ + NADH  (cytosol)
   Genes: 702447.3.peg.1490

13. Hexokinase (D-Fructose:ATP), EC 2.7.1.1, 2.7.1.4
   ATP + D-Fructose → ADP + D-Fructose 6-phosphate + H+  (cytosol)

14. D-psicose 3-epimerase
   D-Psicose ⇌ D-Fructose  (cytosol)

15. xylose isomerase, EC 5.3.1.5
   D-glucose ⇌ D-Fructose  (cytosol)
   Genes: 702447.3.peg.2708

16. L-rhamnose isomerase, EC 5.3.1.14
   L-Rhamnose ⇌ L-Rhamnulose  (cytosol)
   Genes: 702447.3.peg.2809

17. rhamnulokinase, EC 2.7.1.5
   ATP + L-Rhamnulose → ADP + H+ + L-Rhamnulose 1-phosphate  (cytosol)
   Genes: 702447.3.peg.2808

18. D-Sorbitol Dehydrogenase (D-Fructose Producing), EC 1.1.1.14, 1.1.1.15
   NAD+ + D-glucitol → D-Fructose + H+ + NADH  (cytosol)